One subsystem of blankName (saracardoso/Metabolic_Models), a genome-scale metabolic model of Homo sapiens: 63 reactions and 50 genes.

1. MAR00457, EC 2.7.1.31
   ATP + glycerate -> 3-phospho-D-glycerate + ADP + H+  (cytosol)
   Genes: GLYCTK
   Evidence: PMID 16753811, 216417, 2537226, 6252205

2. MAR03839, EC 1.1.1.95
   3-phospho-D-glycerate + NAD+ <-> 3-phosphonooxypyruvate + H+ + NADH  (cytosol)
   Genes: PHGDH or UBAC2
   Evidence: PMID 14645240

3. MAR03841, EC 2.6.1.52
   3-phosphonooxypyruvate + glutamate <-> 3-phosphoserine + AKG  (cytosol)
   Genes: PSAT1
   Evidence: PMID 12633500, 6089514

4. MAR03843, EC 3.1.3.3
   3-phosphoserine + H2O -> Pi + serine  (cytosol)
   Genes: VPS29 or PSPH
   Evidence: PMID 4307821

5. MAR03845, EC 2.1.2.1
   serine + THF -> 5,10-methylene-THF + glycine + H2O  (cytosol)
   Genes: SHMT1
   Evidence: PMID 10762066, 6821365, 8505317 Closed in the default model.

6. MAR03901, EC 2.1.1.20
   glycine + SAM -> H+ + SAH + sarcosine  (cytosol)
   Genes: GNMT
   Evidence: PMID 9597750 Closed in the default model.

7. MAR04700, EC 1.5.8.4
   formaldehyde + H+ + NADPH + sarcosine <-> dimethylglycine + H2O + NADP+  (cytosol)
   Genes: PDPR or DMGDH

8. MAR04582, EC 2.1.4.1
   arginine + glycine <-> guanidinoacetate + ornithine  (cytosol)
   Genes: GATM
   Evidence: PMID 15465786, 9148748

9. Formation of Hexanoyl-Glycine, EC 2.3.1.13
   glycine + hexanoyl-CoA -> CoA + H+ + Hexanoyl-Glycine  (cytosol)
   Genes: GLYAT
   Evidence: PMID 500826, 8283379, 22133302, 8725270 Closed in the default model.

10. Formation of Suberyl-Glycine, EC 2.3.1.13
   glycine + Suberyl Coenzyme A -> CoA + H+ + Suberyl-Glycine  (cytosol)
   Genes: GLYAT
   Evidence: PMID 2775902, 947635 Closed in the default model.

11. MAR03883, EC 4.3.1.17, 4.3.1.19
   serine -> H+ + NH3 + pyruvate  (cytosol)
   Genes: SDS or SDSL or SRR
   Evidence: PMID 4433562 Closed in the default model.

12. MAR04198, EC 2.6.1.51
   pyruvate + serine -> alanine + hydroxypyruvate  (cytosol)
   Genes: AGXT
   Evidence: PMID 10347152, 6469715

13. MAR04200, EC 4.3.1.17, 4.3.1.19
   serine -> dehydroalanine + H2O  (cytosol)
   Genes: SDS or SDSL or SRR
   Evidence: PMID 4433562 Closed in the default model.

14. MAR03974, EC 4.3.1.17, 4.3.1.19
   dehydroalanine + H2O -> H+ + NH3 + pyruvate  (cytosol)
   Genes: SDS or SDSL or SRR
   Evidence: PMID 15618015, 4156834 Closed in the default model.

15. MAR00460, EC 2.7.1.31
   ATP + glycerate -> 3-phospho-D-glycerate + ADP + H+  (mitochondria)
   Genes: GLYCTK
   Evidence: PMID 16753811, 216417, 2537226, 6252205

16. MAR03750, EC 2.3.1.13
   CoA + H+ + isobutyrylglycine -> glycine + isobutyryl-CoA  (mitochondria)
   Genes: GLYAT or GLYATL2 or GLYATL1
   Evidence: PMID 3707752 Closed in the default model.

17. MAR03771, EC 2.3.1.13
   CoA + H+ + isovalerylglycine <-> glycine + isovaleryl-CoA  (mitochondria)
   Genes: GLYAT or GLYATL2 or GLYATL1
   Evidence: PMID 3707752

18. MAR03782, EC 2.3.1.13
   2-methylbutyryl-CoA + glycine -> 2-methylbutyrylglycine + CoA + H+  (mitochondria)
   Genes: GLYAT or GLYATL2 or GLYATL1
   Evidence: PMID 3707752 Closed in the default model.

19. MAR03847, EC 2.3.1.29
   CoA + L-2-amino-3-oxobutanoic acid <-> acetyl-CoA + glycine  (mitochondria)
   Genes: GCAT

20. Acetylation of Glycine
   acetyl-CoA + glycine -> CoA + H+ + Acetyl-Glycine  (mitochondria)
   Evidence: PMID 24816252

21. Acetylation of Threonine
   acetyl-CoA + threonine -> CoA + H+ + Acetyl-Threonine  (mitochondria)
   Evidence: PMID 24816252 Closed in the default model.

22. Acetylation of Homoserine
   acetyl-CoA + homoserine -> CoA + H+ + Acetylhomoserine  (mitochondria)
   Evidence: PMID 24816252 Closed in the default model.

23. MAR04742, EC 2.3.1.37
   glycine + H+ + succinyl-CoA -> 5-aminolevulinate + CO2 + CoA  (mitochondria)
   Genes: ALAS1 or ALAS2 or CPNE7
   Evidence: PMID 7592562 Closed in the default model.

24. MAR04792, EC 2.1.2.1
   5,10-methylene-THF + glycine + H2O <-> serine + THF  (mitochondria)
   Genes: SHMT2
   Evidence: PMID 10762066, 6821365, 8505317

25. MAR08434, EC 1.8.1.4, 2.1.2.10
   S-aminomethyldihydrolipoamide + THF -> 5,10-methylene-THF + dihydrolipoamide + H+ + NH3  (mitochondria)
   Genes: DLD and GCSH and AMT and GLDC

26. MAR06409, EC 1.8.1.4, 2.1.2.10
   H+ + lipoamide + NADH <-> dihydrolipoamide + NAD+  (mitochondria)
   Genes: DLD and GCSH and AMT and GLDC
   Evidence: PMID 2643922

27. MAR08436, EC 1.8.1.4, 2.1.2.10
   S-aminomethyldihydrolipoylprotein + THF -> 5,10-methylene-THF + dihydrolipoylprotein + H+ + NH3  (mitochondria)
   Genes: DLD and GCSH and AMT and GLDC

28. MAR08437, EC 1.8.1.4, 2.1.2.10
   H+ + lipoylprotein + NADH <-> dihydrolipoylprotein + NAD+  (mitochondria)
   Genes: DLD and GCSH and AMT and GLDC

29. MAR08433, EC 1.8.1.4, 2.1.2.10
   glycine + H+ + lipoamide -> CO2 + S-aminomethyldihydrolipoamide  (mitochondria)
   Genes: DLD and GCSH and AMT and GLDC

30. MAR08435, EC 1.4.4.2
   glycine + H+ + lipoylprotein -> CO2 + S-aminomethyldihydrolipoylprotein  (mitochondria)
   Genes: DLD and GCSH and AMT and GLDC

31. Formation of Propionyl-Glycine, EC 2.3.1.13
   glycine + propanoyl-CoA -> CoA + H+ + Propionyl-Glycine  (mitochondria)
   Genes: GLYAT Closed in the default model.

32. Formation of Tiglylglycine, EC 2.3.1.13
   glycine + tiglyl-CoA -> CoA + H+ + Tiglyl Glycine  (mitochondria)
   Genes: GLYAT Closed in the default model.

33. MAR03770, EC 1.3.8.5
   3-methylcrotonyl-CoA + FADH2 <-> FAD + isovaleryl-CoA  (mitochondria)
   Genes: ACADSB

34. MAR03752, EC 1.3.8.5
   FADH2 + methacrylyl-CoA -> FAD + isobutyryl-CoA  (mitochondria)
   Genes: ACADSB Closed in the default model.

35. MAR03772, EC 2.3.1.13
   3-methylcrotonoylglycine + CoA + H+ -> 3-methylcrotonyl-CoA + glycine  (mitochondria)
   Genes: GLYAT or GLYATL2 or GLYATL1
   Evidence: PMID 657530, 11406611 Closed in the default model.

36. MAR03784, EC 1.3.8.5
   2-methylbutyryl-CoA + FAD -> FADH2 + tiglyl-CoA  (mitochondria)
   Genes: ACADSB Closed in the default model.

37. MAR03849, EC 1.5.3.1, 1.5.99.1
   H2O + O2 + sarcosine -> formaldehyde + glycine + H2O2  (peroxisome)
   Genes: SARDH or PIPOX

38. MAR04789, EC 1.4.3.3
   glycine + H2O + O2 -> glyoxalate + H+ + H2O2 + NH3  (peroxisome)
   Genes: DAO Closed in the default model.

39. MAR04791, EC 2.6.1.44
   alanine + glyoxalate -> glycine + pyruvate  (peroxisome)
   Genes: AGXT Closed in the default model.

40. MAR04467, EC 2.6.1.51
   pyruvate + serine -> alanine + hydroxypyruvate  (peroxisome)
   Genes: AGXT Closed in the default model.

41. MAR03852, EC 1.4.3.21
   aminoacetone + H2O + O2 -> H+ + H2O2 + methylglyoxal + NH3  (cytosol)
   Genes: AOC3 Closed in the default model.

42. MAR03856, EC 1.1.1.79, 1.1.1.81
   H+ + methylglyoxal + NADH -> D-lactaldehyde + NAD+  (cytosol)
   Genes: GRHPR

43. MAR03860
   H+ + L-2-amino-3-oxobutanoic acid -> aminoacetone + CO2  (mitochondria)

44. MAR03939, EC 2.3.1.37
   2-amino-3-oxoadipate + CoA -> glycine + succinyl-CoA  (mitochondria)
   Genes: ALAS1 or ALAS2 or CPNE7
   Evidence: PMID 7592562 Closed in the default model.

45. MAR04199, EC 3.5.1.14
   H2O + N-acetyl-L-alanine -> acetate + alanine  (cytosol)
   Genes: ABHD14A-ACY1 or ACY1
   Evidence: PMID 9518469 Closed in the default model.

46. MAR04584, EC 2.7.3.2
   ATP + creatine <-> ADP + creatine-phosphate + H+  (cytosol)
   Genes: CKM or CKMT2 or CKB or CKMT1A or CKMT1B

47. MAR04696, EC 1.1.99.1
   choline + NAD+ -> betaine_aldehyde + H+ + NADH  (cytosol)
   Genes: CHDH

48. MAR04697, EC 1.2.1.8
   betaine_aldehyde + H2O + NAD+ -> betaine + 2 H+ + NADH  (cytosol)
   Genes: ALDH7A1
   Evidence: PMID 10505788, 7646513 Closed in the default model.

49. MAR04699, EC 2.1.1.5
   betaine + homocysteine -> dimethylglycine + methionine  (cytosol)
   Genes: BHMT2 or BHMT Closed in the default model.

50. MAR04698, EC 1.2.1.8
   betaine_aldehyde + H2O + NADP+ -> betaine + 2 H+ + NADPH  (cytosol)
   Genes: ALDH7A1
   Evidence: PMID 10505788, 7646513

51. MAR04788, EC 2.6.1.44
   alanine + glyoxalate -> glycine + pyruvate  (mitochondria)
   Genes: AGXT2 or AGXT

52. MAR08439, EC 1.5.8.4
   dimethylglycine + FAD + H2O -> FADH2 + formaldehyde + sarcosine  (mitochondria)
   Genes: DMGDH

53. MAR08441, EC 1.1.99.1
   choline + FAD -> betaine_aldehyde + FADH2  (mitochondria)
   Genes: CHDH Closed in the default model.

54. MAR08440, EC 1.2.1.8
   betaine_aldehyde + H2O + NAD+ -> betaine + 2 H+ + NADH  (mitochondria)
   Genes: ALDH7A1 Closed in the default model.

55. MAR09718, EC 2.7.1.39
   ATP + homoserine -> ADP + H+ + O-phospho-L-homoserine  (cytosol)

56. MAR09486, EC 4.2.3.1
   H2O + O-phospho-L-homoserine -> Pi + threonine  (cytosol)
   Genes: THNSL1

57. MAR04284
   threonine -> acetaldehyde + glycine  (cytosol) Closed in the default model.

58. MAR04348, EC 4.3.1.19
   threonine -> 2-oxobutyrate + H+ + NH3  (cytosol)
   Genes: SDS or SDSL Closed in the default model.

59. MAR08442, EC 1.2.7.2
   2-oxobutyrate + CoA + NAD+ -> CO2 + NADH + propanoyl-CoA  (cytosol) Closed in the default model.

60. MAR05392, EC 6.3.2.17
   6 ATP + 6 glutamate + THF -> 6 ADP + 6 H+ + 6 Pi + THF-hexaglutamate  (cytosol)
   Genes: FPGS
   Evidence: PMID 16859665, 2645826, 2695555, 7027025, 7142207

61. MAR05393, EC 3.4.19.9
   6 H2O + THF-hexaglutamate -> 6 glutamate + THF  (cytosol)
   Genes: GGH
   Evidence: PMID 12909365, 16859665

62. MAR07702, EC 1.1.1.79, 1.1.1.81
   glyoxalate + H+ + NADPH <-> glycolate + NADP+  (cytosol)
   Genes: GRHPR

63. MAR07703, EC 1.1.3.15
   glycolate + O2 -> glyoxalate + H2O2  (cytosol)
   Genes: HAO1 or HAO2 Closed in the default model.

Subsystem: Glycine, serine and threonine metabolism